# Cardiolipin Biosynthesis CL(a-13:0/i-13:0/18:0/19:0) (PW386223)

Organism: Homo sapiens
Category: Metabolic

## Description
Cardiolipin (CL) is an important component of the inner mitochondrial membrane where it constitutes about 20% of the total lipid composition. It is essential for the optimal function of numerous enzymes that are involved in mitochondrial energy metabolism (Wikipedia). Cardiolipin biosynthesis occurs mainly in the mitochondria, but there also exists an alternative synthesis route for CDP-diacylglycerol that takes place in the endoplasmic reticulum. This second route may supplement this pathway. All membrane-localized enzymes are coloured dark green in the image. First, dihydroxyacetone phosphate (or glycerone phosphate) from glycolysis is used by the cytosolic enzyme glycerol-3-phosphate dehydrogenase [NAD(+)] to synthesize sn-glycerol 3-phosphate. Second, the mitochondrial outer membrane enzyme glycerol-3-phosphate acyltransferase esterifies an acyl-group to the sn-1 position of sn-glycerol 3-phosphate to form 1-acyl-sn-glycerol 3-phosphate (lysophosphatidic acid or LPA). Third, the enzyme 1-acyl-sn-glycerol-3-phosphate acyltransferase converts LPA into phosphatidic acid (PA or 1,2-diacyl-sn-glycerol 3-phosphate) by esterifying an acyl-group to the sn-2 position of the glycerol backbone. PA is then transferred to the inner mitochondrial membrane to continue cardiolipin synthesis. Fourth, magnesium-dependent phosphatidate cytidylyltransferase catalyzes the conversion of PA into CDP-diacylglycerol. Fifth, CDP-diacylglycerol--glycerol-3-phosphate 3-phosphatidyltransferase synthesizes phosphatidylglycerophosphate (PGP). Sixth, phosphatidylglycerophosphatase and protein-tyrosine phosphatase dephosphorylates PGP to form phosphatidylglycerol (PG). Last, cardiolipin synthase catalyzes the synthesis of cardiolipin by transferring a phosphatidyl group from a second CDP-diacylglycerol to PG. It requires a divalent metal cation cofactor.

## Reactions among these elements
1. Dihydroxyacetone phosphate + NADH => Glycerol 3-phosphate + NAD; enzyme: Glycerol-3-phosphate dehydrogenase [NAD(+)], cytoplasmic (GPD1)
2. Anteisotridecanoyl-CoA + Glycerol 3-phosphate => Coenzyme A + LysoPA(a-13:0/0:0); enzyme: Glycerol-3-phosphate acyltransferase (GPAM)
3. LysoPA(a-13:0/0:0) + Isotridecanoyl-CoA => PA(a-13:0/i-13:0) + Coenzyme A; enzyme: 1-Acyl-sn-glycerol-3-phosphate acyltransferase epsilon (AGPAT5)
4. Cytidine triphosphate + PA(a-13:0/i-13:0) => Pyrophosphate + CDP-DG(a-13:0/i-13:0); enzyme: Phosphatidate cytidylyltransferase 2 (CDS2)
5. CDP-DG(a-13:0/i-13:0) + Glycerol 3-phosphate => PGP(a-13:0/i-13:0) + Cytidine monophosphate; enzyme: CDP-diacylglycerol--glycerol-3-phosphate 3-phosphatidyltransferase, mitochondrial (PGS1)

## Proteins
Glycerol-3-phosphate dehydrogenase [NAD(+)], cytoplasmic (GPD1, P21695); 1-Acyl-sn-glycerol-3-phosphate acyltransferase epsilon (AGPAT5, Q9NUQ2); Phosphatidate cytidylyltransferase 2 (CDS2, O95674); CDP-diacylglycerol--glycerol-3-phosphate 3-phosphatidyltransferase, mitochondrial (PGS1, Q32NB8); Phosphatidylglycerophosphatase and protein-tyrosine phosphatase 1 (PTPMT1, Q8WUK0); Cardiolipin synthase (CRLS1, Q9UJA2); Glycerol-3-phosphate acyltransferase

## Genes in the diagram
GPAM

## Metabolites
Anteisotridecanoyl-CoA; CDP-DG(a-13:0/i-13:0); Coenzyme A; Cytidine monophosphate; Cytidine triphosphate; Dihydroxyacetone phosphate; Glycerol 3-phosphate; Hydrogen Ion; Isotridecanoyl-CoA; LysoPA(a-13:0/0:0); NAD; NADH; PA(a-13:0/i-13:0); PG(16:0/16:0); PGP(a-13:0/i-13:0); Phosphate; Pyrophosphate; Water

## References
PMID 16678169, PMID 21173190, PMID 22409430, PMID 18238778, PMID 16460752